4-aminophenol degradation in an organism or community that the file does not name
Subsystem of Rectum.out.p_ctg.gfa.seq.fa.len.circular.fa.121 (ParkinsonLab/ChickenGIT_modeling), a genome-scale metabolic model of an organism or community that the file does not name. It holds 3 reactions and 1 gene.

reaction | equation | compartment | EC | gene rule | PMID
rxn02141_c0: 3-oxoadipate:NAD+ oxidoreductase | H+ + NADH + Maleylacetate -> NAD + 3-Oxoadipate | cytosol | 1.3.1.32 | Rectum_out_p_ctg_gfa_seq_fa_len_circular_601505_600060 | -
rxn02142_c0: 3-oxoadipate:NADP+ oxidoreductase | H+ + NADPH + Maleylacetate -> NADP + 3-Oxoadipate | cytosol | 1.3.1.32 | Rectum_out_p_ctg_gfa_seq_fa_len_circular_601505_600060 | -
rxn16086_c0: maleylacetate reductase | H+ + NADH + 5-Methylmaleylacetate -> NAD + 2-Methyl-3-oxoadipate | cytosol | 1.3.1.32 | Rectum_out_p_ctg_gfa_seq_fa_len_circular_601505_600060 | -